superpathway of fatty acid biosynthesis II (plant) in an organism or community that the file does not name
Subsystem of 2_Group2_ENRICHMENT (AuReMe/MeneVal), a genome-scale metabolic model of an organism or community that the file does not name. It holds 34 reactions and 8 genes.
The model file names no subsystems; reactions are grouped by the subsystem or pathway that their identifiers have in BiGG, VMH, KEGG or MetaCyc, so a group may be only a fragment of its pathway.

1. Long-chain-fatty-acid--CoA ligase
   stearate + CoA + ATP => AMP + stearoyl-CoA + diphosphate  (cytosol)
   Genes: (c2209) or (c3109)

2. Long-chain-fatty-acid--CoA ligase
   CoA + laurate + ATP => diphosphate + lauroyl-CoA + AMP  (cytosol)
   Genes: (c2209) or (c3109)

3. acetoacetyl-[acyl-carrier protein] reductase
   NADPH + an acetoacetyl-[acp] + H+ => a (3R)-3-hydroxybutanoyl-[acp] + NADP+  (cytosol)
   Genes: c1187

4. (3R)-3-hydroxybutanoyl-[acyl-carrier-protein] hydratase
   a (3R)-3-hydroxybutanoyl-[acp] => H2O + a (2E)-but-2-enoyl-[acp]  (cytosol)
   Genes: c1090

5. crotonyl-[acp] reductase
   a (2E)-but-2-enoyl-[acp] + NADH + H+ => NAD+ + a butanoyl-[acp]  (cytosol)
   Genes: c1759

6. 3-oxo-hexanoyl-[acyl-carrier protein] synthase
   a malonyl-[acp] + a butanoyl-[acp] + H+ => CO2 + a 3-oxohexanoyl-[acp] + a soluble [acyl-carrier protein]  (cytosol)
   Genes: (c2869) or (c1360) or (c1365)

7. 3-hydroxyhexanoyl-[acyl-carrier protein] reductase
   NADPH + a 3-oxohexanoyl-[acp] + H+ => NADP+ + a (3R)-3-hydroxyhexanoyl-[acp]  (cytosol)
   Genes: c1187

8. 3-hydroxydecanoyl-[acyl-carrier-protein] dehydratase
   a (3R)-3-hydroxyhexanoyl-[acp] => H2O + a (2E)-hex-2-enoyl-[acp]  (cytosol)
   Genes: c1090

9. trans hex-2-enoyl-[acp]-reductase
   H+ + a (2E)-hex-2-enoyl-[acp] + NADH => a hexanoyl-[acp] + NAD+  (cytosol)
   Genes: c1759

10. 3-oxo-octanoyl-[acyl-carrier protein] synthase
   a hexanoyl-[acp] + a malonyl-[acp] + H+ => CO2 + a 3-oxooctanoyl-[acp] + a soluble [acyl-carrier protein]  (cytosol)
   Genes: (c2869) or (c1360) or (c1365)

11. 3-oxo-octanoyl-[acyl-carrier protein] reductase
   H+ + a 3-oxooctanoyl-[acp] + NADPH => NADP+ + a (3R)-3-hydroxyoctanoyl-[acp]  (cytosol)
   Genes: c1187

12. 3-hydroxydecanoyl-[acyl-carrier-protein] dehydratase
   a (3R)-3-hydroxyoctanoyl-[acp] => H2O + a (2E)-oct-2-enoyl-[acp]  (cytosol)
   Genes: c1090

13. trans oct-2-enoyl-[acp] reductase
   H+ + NADH + a (2E)-oct-2-enoyl-[acp] => NAD+ + an octanoyl-[acp]  (cytosol)
   Genes: c1759

14. 3-oxo-decanoyl-[acyl-carrier protein] synthase
   H+ + a malonyl-[acp] + an octanoyl-[acp] => a 3-oxodecanoyl-[acp] + a soluble [acyl-carrier protein] + CO2  (cytosol)
   Genes: (c1365) or (c2869) or (c1360)

15. 3-oxo-decanoyl-[acyl-carrier protein] reductase
   a 3-oxodecanoyl-[acp] + H+ + NADPH => a (3R)-3-hydroxydecanoyl-[acp] + NADP+  (cytosol)
   Genes: c1187

16. 3-hydroxydecanoyl-[acyl-carrier-protein] dehydratase
   a (3R)-3-hydroxydecanoyl-[acp] => H2O + a (2E)-dec-2-enoyl-[acp]  (cytosol)
   Genes: c1090

17. trans-Δ2-decenoyl-[acp]-reductase
   a (2E)-dec-2-enoyl-[acp] + NADH + H+ => a decanoyl-[acyl-carrier protein] + NAD+  (cytosol)
   Genes: c1759

18. 3-oxo-dodecanoyl-[acyl-carrier protein] synthase
   a malonyl-[acp] + a decanoyl-[acyl-carrier protein] + H+ => a 3-oxododecanoyl-[acp] + CO2 + a soluble [acyl-carrier protein]  (cytosol)
   Genes: (c2869) or (c1360) or (c1365)

19. 3-oxo-dodecanoyl-[acyl-carrier protein] reductase
   NADPH + a 3-oxododecanoyl-[acp] + H+ => NADP+ + a (3R)-3-hydroxydodecanoyl-[acp]  (cytosol)
   Genes: c1187

20. 3-hydroxydecanoyl-[acyl-carrier-protein] dehydratase
   a (3R)-3-hydroxydodecanoyl-[acp] => H2O + a (2E)-dodec-2-enoyl-[acp]  (cytosol)
   Genes: c1090

21. trans dodec-2-enoyl-[acp] reductase
   NADH + a (2E)-dodec-2-enoyl-[acp] + H+ => NAD+ + a dodecanoyl-[acp]  (cytosol)
   Genes: c1759

22. 3-oxoacyl-[acyl-carrier-protein] synthase I
   H+ + a dodecanoyl-[acp] + a malonyl-[acp] => CO2 + a 3-oxotetradecanoyl-[acp] + a soluble [acyl-carrier protein]  (cytosol)
   Genes: (c1360) or (c1365) or (c2869)

23. 3-oxo-meristoyl-[acyl-carrier protein] reductase
   NADPH + a 3-oxotetradecanoyl-[acp] + H+ => NADP+ + a (3R)-3-hydroxytetradecanoyl-[acp]  (cytosol)
   Genes: c1187

24. 3-hydroxydecanoyl-[acyl-carrier-protein] dehydratase
   a (3R)-3-hydroxytetradecanoyl-[acp] => H2O + a (2E)-tetradec-2-enoyl-[acp]  (cytosol)
   Genes: c1090

25. trans tetradec-2-enoyl-[acp] reductase
   NADH + a (2E)-tetradec-2-enoyl-[acp] + H+ => NAD+ + a myristoyl-[acp]  (cytosol)
   Genes: c1759

26. 3-oxo-palmitoyl-[acyl-carrier protein] synthase
   a myristoyl-[acp] + a malonyl-[acp] + H+ => CO2 + a 3-oxohexadecanoyl-[acp] + a soluble [acyl-carrier protein]  (cytosol)
   Genes: (c2869) or (c1360) or (c1365)

27. 3-oxo-palmitoyl-[acyl-carrier protein] reductase
   a 3-oxohexadecanoyl-[acp] + NADPH + H+ => NADP+ + a (3R)-3-hydroxyhexadecanoyl-[acp]  (cytosol)
   Genes: c1187

28. 3-hydroxydecanoyl-[acyl-carrier-protein] dehydratase
   a (3R)-3-hydroxyhexadecanoyl-[acp] => a (2E)-hexadec-2-enoyl-[acp] + H2O  (cytosol)
   Genes: c1090

29. trans hexadecenoyl-[acp] reductase
   NADH + a (2E)-hexadec-2-enoyl-[acp] + H+ => NAD+ + a palmitoyl-[acp]  (cytosol)
   Genes: c1759

30. 3-oxo-stearoyl-[acyl-carrier protein] synthase
   a malonyl-[acp] + a palmitoyl-[acp] + H+ => CO2 + a 3-oxooctadecanoyl-[acp] + a soluble [acyl-carrier protein]  (cytosol)
   Genes: (c2869) or (c1360) or (c1365)

31. 3-oxo-stearoyl-[acyl-carrier protein] reductase
   NADPH + a 3-oxooctadecanoyl-[acp] + H+ => NADP+ + a (3R)-3-hydroxyoctadecanoyl-[acp]  (cytosol)
   Genes: c1187

32. 3-hydroxydecanoyl-[acyl-carrier-protein] dehydratase
   a (3R)-3-hydroxyoctadecanoyl-[acp] => H2O + a (2E)-octadec-2-enoyl-[acp]  (cytosol)
   Genes: c1090

33. trans-octadec-2-enoyl-[acyl-carrier-protein] reductase
   NADH + a (2E)-octadec-2-enoyl-[acp] + H+ => NAD+ + a stearoyl-[acp]  (cytosol)
   Genes: c1759

34. Long-chain-fatty-acid--CoA ligase
   palmitate + CoA + ATP => AMP + diphosphate + palmitoyl-CoA  (cytosol)
   Genes: (c2209) or (c3109)